De Novo Triacylglycerol Biosynthesis TG(18:3(9Z,12Z,15Z)/22:5(4Z,7Z,10Z,13Z,16Z)/20:4(8Z,11Z,14Z,17Z)) (SMP0025730, PW026605)

Organism: Homo sapiens
Category: Metabolite Pathway / Metabolic

Summary
A triglyceride (TG, triacylglycerol, TAG, or triacylglyceride) is an ester derived from glycerol and three fatty acids. Triglycerides are the main constituents of body fat in humans and other animals, as well as vegetable fat. They are also present in the blood to enable the bidirectional transference of adipose fat and blood glucose from the liver, and are a major component of human skin oils. (Wikipedia) De novo biosynthesis of triglycerides is also known as the phosphatidic acid pathway, and it is mainly associated with the liver and adipose tissue. All membrane-localized enzymes are coloured dark green in the image. First, dihydroxyacetone phosphate (or glycerone phosphate) from glycolysis is used by the cytosolic enzyme glycerol-3-phosphate dehydrogenase [NAD(+)] to synthesize sn-glycerol 3-phosphate. Second, the mitochondrial outer membrane enzyme glycerol-3-phosphate acyltransferase esterifies an acyl-group to the sn-1 position of sn-glycerol 3-phosphate to form 1-acyl-sn-glycerol 3-phosphate (lysophosphatidic acid or LPA). The next three steps are localized to the endoplasmic reticulum membrane. The enzyme 1-acyl-sn-glycerol-3-phosphate acyltransferase converts LPA into phosphatidic acid (1,2-diacyl-sn-glycerol 3-phosphate) by esterifying an acyl-group to the sn-2 position of the glycerol backbone. Next, magnesium-dependent phosphatidate phosphatase catalyzes the conversion of phosphatidic acid into diacylglycerol. Last, the enzyme diacylglycerol O-acyltransferase synthesizes triacylglycerol from diacylglycerol and a fatty acyl-CoA.

Steps
1. NADH + Dihydroxyacetone phosphate + Hydrogen Ion => NAD + Glycerol 3-phosphate; catalyst: Glycerol-3-phosphate dehydrogenase [NAD(+)], cytoplasmic (GPD1)
2. alpha-Linolenoyl-CoA + Glycerol 3-phosphate => Coenzyme A + LPA(18:3(9Z,12Z,15Z)/0:0); catalyst: Glycerol-3-phosphate acyltransferase 1, mitochondrial (GPAM)
3. Osbondoyl-CoA + LPA(18:3(9Z,12Z,15Z)/0:0) => Coenzyme A + PA(18:3(9Z,12Z,15Z)/22:5(4Z,7Z,10Z,13Z,16Z)); catalyst: 1-acyl-sn-glycerol-3-phosphate acyltransferase alpha (AGPAT1)
4. PA(18:3(9Z,12Z,15Z)/22:5(4Z,7Z,10Z,13Z,16Z)) + Water => DG(18:3(9Z,12Z,15Z)/22:5(4Z,7Z,10Z,13Z,16Z)/0:0) + Phosphate; catalyst: Phosphatidate phosphatase LPIN1 (LPIN1)
5. DG(18:3(9Z,12Z,15Z)/22:5(4Z,7Z,10Z,13Z,16Z)/0:0) + Eicosatetraenoyl-CoA => Coenzyme A + TG(18:3(9Z,12Z,15Z)/22:5(4Z,7Z,10Z,13Z,16Z)/20:4(8Z,11Z,14Z,17Z)); catalyst: Diacylglycerol O-acyltransferase 1 (DGAT1)

Linked pathways
Glycolysis via Dihydroxyacetone phosphate

Proteins
Glycerol-3-phosphate acyltransferase 1, mitochondrial (GPAM, Q9HCL2); Glycerol-3-phosphate dehydrogenase [NAD(+)], cytoplasmic (GPD1, P21695); 1-acyl-sn-glycerol-3-phosphate acyltransferase alpha (AGPAT1, Q99943); Diacylglycerol O-acyltransferase 1 (DGAT1, O75907); Phosphatidate phosphatase LPIN1 (LPIN1, Q14693)

Metabolites
Coenzyme A; DG(18:3(9Z,12Z,15Z)/22:5(4Z,7Z,10Z,13Z,16Z)/0:0); Dihydroxyacetone phosphate; Eicosatetraenoyl-CoA; Glycerol 3-phosphate; Hydrogen Ion; LPA(18:3(9Z,12Z,15Z)/0:0); NAD; NADH; Osbondoyl-CoA; PA(18:3(9Z,12Z,15Z)/22:5(4Z,7Z,10Z,13Z,16Z)); Phosphate; TG(18:3(9Z,12Z,15Z)/22:5(4Z,7Z,10Z,13Z,16Z)/20:4(8Z,11Z,14Z,17Z)); Water; alpha-Linolenoyl-CoA

References
PMID 18238778, PMID 21873652, PMID 16214399, PMID 8944226, PMID 24549054, PMID 7772607, PMID 14702039, PMID 17974005